A KEGG organism pathway
Organism: Legionella pneumophila subsp. pneumophila HL06041035 (serogroup 1) (Prokaryotes > Bacteria > other Gammaproteobacteria > Legionella)
Projected from a reference pathway through KEGG orthologs, so not all of it need apply to this organism.

Reaction sequence 1:
1. Oxaloacetate + Acetyl-CoA => Citrate. Citrate + CoA <=> Acetyl-CoA + H2O + Oxaloacetate (R00351, EC 2.3.3.1, 2.3.3.5). Catalysed by citrate synthase: gltA (LPV_1532); 2-methylcitrate synthase: prpC (LPV_1662).
2. Citrate => Isocitrate. Citrate <=> cis-Aconitate + H2O (R01325, EC 4.2.1.3). Catalysed by aconitate hydratase: acnA (LPV_1954). Then: Isocitrate <=> cis-Aconitate + H2O (R01900, EC 4.2.1.3). Catalysed by aconitate hydratase: acnA. Alternatively: Citrate <=> Isocitrate (R01324, EC 4.2.1.3). Catalysed by aconitate hydratase: acnA.
3. Isocitrate => 2-Oxoglutarate. Isocitrate + NADP+ <=> Oxalosuccinate + NADPH + H+ (R01899, EC 1.1.1.42). Catalysed by isocitrate dehydrogenase: icd (LPV_0942). Then: Oxalosuccinate <=> 2-Oxoglutarate + CO2 (R00268, EC 1.1.1.42). Catalysed by isocitrate dehydrogenase: icd. Alternatively: Isocitrate + NADP+ <=> 2-Oxoglutarate + CO2 + NADPH + H+ (R00267, EC 1.1.1.42). Catalysed by isocitrate dehydrogenase: icd.

Further reactions:
* N-Acetyl-L-glutamate 5-semialdehyde => N-Acetylornithine. N-Acetylornithine + 2-Oxoglutarate <=> N-Acetyl-L-glutamate 5-semialdehyde + L-Glutamate (R02283, EC 2.6.1.11). Catalysed by acetylornithine/N-succinyldiaminopimelate aminotransferase: argD (LPV_3355).
* N-Acetylornithine => L-Ornithine. N-Acetylornithine + H2O <=> Acetate + L-Ornithine (R00669, EC 3.5.1.16). Catalysed by acetylornithine deacetylase: argE (LPV_1317).
* 4-Phospho-L-aspartate => L-Aspartate 4-semialdehyde. L-Aspartate 4-semialdehyde + Orthophosphate + NADP+ <=> 4-Phospho-L-aspartate + NADPH + H+ (R02291, EC 1.2.1.11). Catalysed by aspartate-semialdehyde dehydrogenase: asd (LPV_2569).
* Links 2-Oxoglutarate + L-Phenylalanine and L-Glutamate + Phenylpyruvate. L-Phenylalanine + 2-Oxoglutarate <=> Phenylpyruvate + L-Glutamate (R00694, EC 2.6.1.1). Catalysed by aspartate aminotransferase: LPV_0086, aspB (LPV_2868).
* Links 2-Oxoglutarate + L-Tyrosine and L-Glutamate + 3-(4-Hydroxyphenyl)pyruvate. L-Tyrosine + 2-Oxoglutarate <=> 3-(4-Hydroxyphenyl)pyruvate + L-Glutamate (R00734, EC 2.6.1.1). Catalysed by aspartate aminotransferase: LPV_0086, aspB.
* 2-Oxoglutarate => Succinyl-CoA. 2 Reduced ferredoxin + Succinyl-CoA + CO2 + 2 H+ <=> 2 Oxidized ferredoxin + 2-Oxoglutarate + CoA (R01197, EC 1.2.7.11, 1.2.7.3). Catalysed by 2-oxoglutarate/2-oxoacid ferredoxin oxidoreductase subunit alpha: korA (LPV_1084); 2-oxoglutarate/2-oxoacid ferredoxin oxidoreductase subunit beta: LPV_1085.
* 2-Oxoglutarate => Succinyl-CoA. 2-Oxoglutarate + CoA + NAD+ <=> Succinyl-CoA + CO2 + NADH + H+ (R08549, EC 1.2.1.105). Catalysed by 2-oxoglutarate dehydrogenase E1 component: sucA (LPV_0642); dihydrolipoyl dehydrogenase: lpd (LPV_1634); 2-oxoglutarate dehydrogenase E2 component (dihydrolipoamide succinyltransferase): sucB (LPV_0643).
* 2-Oxoadipate => Glutaryl-CoA. 2-Oxoadipate + CoA + NAD+ <=> Glutaryl-CoA + CO2 + NADH + H+ (R01933, EC 1.2.1.-). Catalysed by dihydrolipoyl dehydrogenase: lpd; 2-oxoglutarate dehydrogenase E2 component (dihydrolipoamide succinyltransferase): sucB.
* Pyruvate => Acetyl-CoA. Pyruvate + CoA + NAD+ <=> Acetyl-CoA + CO2 + NADH + H+ (R00209, EC 1.2.1.104). Catalysed by pyruvate dehydrogenase E1 component: aceE (LPV_1636); dihydrolipoyl dehydrogenase: lpd; pyruvate dehydrogenase E2 component (dihydrolipoyllysine-residue acetyltransferase): aceF (LPV_1635).
* Pyruvate => Acetyl-CoA. 2 Reduced ferredoxin + Acetyl-CoA + CO2 + 2 H+ <=> 2 Oxidized ferredoxin + Pyruvate + CoA (R01196, EC 1.2.7.11). Catalysed by 2-oxoglutarate/2-oxoacid ferredoxin oxidoreductase subunit alpha: korA; 2-oxoglutarate/2-oxoacid ferredoxin oxidoreductase subunit beta: LPV_1085.
* 3-Methyl-2-oxobutanoic acid => 2-Methylpropanoyl-CoA. 3-Methyl-2-oxobutanoic acid + CoA + NAD+ <=> 2-Methylpropanoyl-CoA + CO2 + NADH + H+ (R01210, EC 1.2.1.25). Catalysed by 2-oxoisovalerate dehydrogenase E1 component subunit alpha: LPV_1693; 2-oxoisovalerate dehydrogenase E1 component subunit beta: LPV_1694; dihydrolipoyl dehydrogenase: lpd; 2-oxoisovalerate dehydrogenase E2 component (dihydrolipoyl transacylase): odp (LPV_1695); 2-oxoisovalerate dehydrogenase E1 component: LPV_2911.
* (S)-3-Methyl-2-oxopentanoic acid => (S)-2-Methylbutanoyl-CoA. (S)-3-Methyl-2-oxopentanoic acid + CoA + NAD+ <=> (S)-2-Methylbutanoyl-CoA + CO2 + NADH + H+ (R03171, EC 1.2.1.25). Catalysed by 2-oxoisovalerate dehydrogenase E1 component subunit alpha: LPV_1693; 2-oxoisovalerate dehydrogenase E1 component subunit beta: LPV_1694; dihydrolipoyl dehydrogenase: lpd; 2-oxoisovalerate dehydrogenase E2 component (dihydrolipoyl transacylase): odp; 2-oxoisovalerate dehydrogenase E1 component: LPV_2911.
* Oxaloacetate <=> L-Aspartate. L-Aspartate + 2-Oxoglutarate <=> Oxaloacetate + L-Glutamate (R00355, EC 2.6.1.1). Catalysed by aspartate aminotransferase: LPV_0086, aspB.
* 4-Methyl-2-oxopentanoate => 3-Methylbutanoyl-CoA. 4-Methyl-2-oxopentanoate + CoA + NAD+ <=> 3-Methylbutanoyl-CoA + CO2 + NADH + H+ (R01651, EC 1.2.1.25). Catalysed by 2-oxoisovalerate dehydrogenase E1 component subunit alpha: LPV_1693; 2-oxoisovalerate dehydrogenase E1 component subunit beta: LPV_1694; dihydrolipoyl dehydrogenase: lpd; 2-oxoisovalerate dehydrogenase E2 component (dihydrolipoyl transacylase): odp; 2-oxoisovalerate dehydrogenase E1 component: LPV_2911.

The pathway described above: 2-Oxocarboxylic acid metabolism - Legionella pneumophila subsp. pneumophila HL06041035 (serogroup 1)
KEGG pathway lph01210
Class: Pathway map

2-Oxocarboxylic acids, also called 2-oxo acids and alpha-keto acids, are the most elementary set of metabolites that includes pyruvate (2-oxopropanoate), 2-oxobutanoate, oxaloacetate (2-oxosuccinate) and 2-oxoglutarate. This diagram illustrates the architecture of chain extension and modification reaction modules for 2-oxocarboxylic acids. The chain extension module RM001 is a tricarboxylic pathway where acetyl-CoA derived carbon is used to extend the chain length by one. The chain modification modules RM002 (including RM032) and RM033, together with a reductive amination step (RC00006 or RC00036), generate basic and branched-chain amino acids, respectively. The modification module RM030 is used in the biosynthesis of glucosinolates, a class of plant secondary metabolites, for conversion to oxime followed by addition of thio-glucose moiety. Furthermore, the chain extension from 2-oxoadipate to 2-oxosuberate is followed by coenzyme B biosynthesis in methonogenic archaea.

Modules complete in this genome:
* Citrate cycle, first carbon oxidation, oxaloacetate => 2-oxoglutarate (M00010)
* Citrate cycle, second carbon oxidation, 2-oxoglutarate => oxaloacetate (M00011)
* Pyruvate oxidation, pyruvate => acetyl-CoA (M00307)
